Path2Models BMID000000140435: Biosynthesis of ansamycins
Organism: Pseudomonas putida (strain F1 / ATCC 700007)
1 reaction and 3 genes.
The model assigns no subsystems; reactions are grouped by the KEGG pathway of their KEGG reaction, so a group may be only a fragment of its pathway. Arrows are two-way because the pipeline did not curate directions.

reaction | equation | compartment | EC | gene rule | PMID
MNXR60191_i: sedoheptulose-7-phosphate:D-glyceraldehyde-3-phosphate glycolaldehydetransferase | sedoheptulose 7-phosphate(2-) + 1-deoxy-1-imino-D-erythrose 4-phosphate ⇌ 3-amino-3-deoxy-D-fructose 6-phosphate + D-ribose 5-phosphate | intracellular | 2.2.1.-, 2.2.1.1 | Pput_4838 or Pput_5275 or Pput_5276 | -